succinate fermentation to butanoate in an organism or community that the file does not name
Subsystem of BL7 (wtscott31/megasphaera-mjr8396c-gem), a genome-scale metabolic model of an organism or community that the file does not name. It holds 15 reactions and 15 genes.

1. lactoyl-CoA:propanoate CoA-transferase, EC 2.8.3.1
   Propionate + Lactoyl-CoA ⇌ H+ + L-Lactate + Propionyl-CoA  (cytosol)
   Genes: (APHX01000004_1_60 or APHX01000022_1_62 or APHX01000039_1_10 or APHX01000053_1_12 or APHX01000126_1_5) and APHX01000039_1_11
   KEGG R01449; MetaNetX MNXR106999

2. Acetyl-CoA:propanoate CoA-transferase, EC 2.8.3.1
   Acetyl-CoA + Propionate ⇌ Acetate + Propionyl-CoA  (cytosol)
   Genes: (APHX01000004_1_60 or APHX01000022_1_62 or APHX01000039_1_10 or APHX01000053_1_12 or APHX01000126_1_5) and APHX01000039_1_11
   KEGG R00928; MetaNetX MNXR106755

3. Butanoyl-CoA:acetate CoA-transferase, EC 2.8.3.1, 2.8.3.8
   Acetate + Butyryl-CoA ⇌ Acetyl-CoA + Butyrate  (cytosol)
   Genes: (APHX01000004_1_60 or APHX01000022_1_62 or APHX01000039_1_10 or APHX01000053_1_12 or APHX01000126_1_5) and APHX01000039_1_11
   KEGG R01179; MetaNetX MNXR106854

4. Acetoacetyl-CoA:acetate CoA-transferase, EC 2.8.3.1, 2.8.3.8
   Acetoacetyl-CoA + Acetate ⇌ Acetyl-CoA + Acetoacetate  (cytosol)
   Genes: (APHX01000004_1_60 or APHX01000039_1_10 or APHX01000053_1_12 or APHX01000126_1_5) and APHX01000039_1_11
   KEGG R01359; MetaNetX MNXR95193

5. acetyl-CoA: 4-hydroxybutanoate CoA transferase, EC 2.8.3.-
   Acetyl-CoA + 4-Hydroxybutanoate → Acetate + 4-Hydroxybutyryl-CoA  (cytosol)
   Genes: APHX01000001_1_49 or APHX01000035_1_19 or APHX01000035_1_4 or APHX01000051_1_3
   KEGG R05336; MetaNetX MNXR109494

6. rxn03798, EC 2.8.3.1
   Acetate + Lactoyl-CoA ⇌ H+ + L-Lactate + Acetyl-CoA  (cytosol)
   Genes: (APHX01000004_1_60 or APHX01000022_1_62 or APHX01000039_1_10 or APHX01000053_1_12 or APHX01000126_1_5) and APHX01000039_1_11
   KEGG R05508; MetaNetX MNXR109644

7. 3-hydroxy-5-oxohexanoyl-CoA:acetate CoA-transferase, EC 2.8.3.1, 2.8.3.8
   H+ + Acetyl-CoA + 3-Hydroxy-5-oxohexanoate ⇌ Acetate + 3-Hydroxy-5-oxohexanoyl-CoA  (cytosol)
   Genes: (APHX01000004_1_60 or APHX01000022_1_62 or APHX01000039_1_10 or APHX01000053_1_12 or APHX01000126_1_5) and APHX01000039_1_11
   KEGG R07832; MetaNetX MNXR111417

8. Acyl-CoA:acetate CoA-transferase, EC 2.8.3.1, 2.8.3.8
   Acetate + Acyl-CoA → H+ + Acetyl-CoA + Alkanate  (cytosol)
   Genes: (APHX01000004_1_60 or APHX01000022_1_62 or APHX01000039_1_10 or APHX01000053_1_12 or APHX01000126_1_5) and APHX01000039_1_11
   KEGG R00393; MetaNetX MNXR106511

9. Acetyl-CoA:hexanoate-CoA transferase, EC 2.8.3.1, 2.8.3.8
   Acetyl-CoA + Hexanoate ⇌ Acetate + Hexanoyl-CoA  (cytosol)
   Genes: (APHX01000004_1_60 or APHX01000022_1_62 or APHX01000039_1_10 or APHX01000053_1_12 or APHX01000126_1_5) and APHX01000039_1_11

10. RXN-8807, EC 2.8.3.18
   Acetyl-CoA + Succinate ⇌ Acetate + Succinyl-CoA  (cytosol)
   Genes: APHX01000001_1_49 or APHX01000035_1_19 or APHX01000035_1_4 or APHX01000051_1_3

11. succinate-semialdehyde:NADP+ oxidoreductase (CoA-acylating), EC 1.2.1.76
   H+ + NADPH + Succinyl-CoA ⇌ NADP + CoA + 4-Oxobutanoate  (cytosol)

12. 4-Hydroxybutanoate:NAD+ oxidoreductase, EC 1.1.1.61
   NAD + 4-Hydroxybutanoate ⇌ H+ + NADH + 4-Oxobutanoate  (cytosol)
   Genes: APHX01000001_1_42
   KEGG R01644; MetaNetX MNXR100140

13. 4-hydroxybutanoyl-CoA hydro-lyase, EC 4.2.1.120
   4-Hydroxybutyryl-CoA → H2O + 3-Butenoyl-CoA  (cytosol)
   Genes: APHX01000001_1_50
   KEGG R05337; MetaNetX MNXR95008

14. 4-hydroxybutanoyl-CoA dehydratase, EC 4.2.1.120
   4-Hydroxybutyryl-CoA → H2O + Crotonyl-CoA  (cytosol)
   Genes: APHX01000001_1_50

15. Butyryl-CoA dehydrogenase (Etf complex), EC 1.3.1.109
   2 NADH + Crotonyl-CoA + 2 Oxidizedferredoxin → 2 NAD + Butyryl-CoA + 2 Reducedferredoxin  (cytosol)
   Genes: APHX01000038_1_34 and APHX01000038_1_32 and APHX01000038_1_33